One subsystem of DP (cumbof/muODE), a genome-scale metabolic model of an organism or community that the file does not name: 16 reactions and 4 genes.

reaction | equation | compartment | EC | gene rule | PMID
acetyl-CoA:oxaloacetate C-acetyltransferase (thioester-hydrolysing) | H2O + Acetyl-CoA + Oxaloacetate -> H+ + CoA + Citrate | cytosol | 2.3.3.3, 2.3.3.16, 2.3.3.1 | DS996359_1_57 | -
citrate hydroxymutase | Citrate <-> Isocitrate | cytosol | 4.2.1.3 | DS996359_1_87 | -
Isocitrate:NADP+ oxidoreductase (decarboxylating) | NADP + Isocitrate -> CO2 + NADPH + 2-Oxoglutarate | cytosol | 1.1.1.42 | DS996359_1_56 | -
Isocitrate:NADP+ oxidoreductase (decarboxylating) | NADP + Isocitrate <-> H+ + NADPH + Oxalosuccinate | cytosol | 1.1.1.42 | DS996359_1_56 | -
oxalosuccinate carboxy-lyase (2-oxoglutarate-forming) | H+ + Oxalosuccinate -> CO2 + 2-Oxoglutarate | cytosol | 1.1.1.42 | DS996359_1_56 | -
Isocitrate:NADP+ oxidoreductase | NADP + D-threo-Isocitric acid <-> H+ + NADPH + Oxalosuccinate | cytosol | 1.1.1.42 | DS996359_1_56 | -
Isocitrate:NADP+ oxidoreductase | NADP + D-erythro-Isocitric acid <-> H+ + NADPH + Oxalosuccinate | cytosol | 1.1.1.42 | DS996359_1_56 | -
isocitrate hydro-lyase (cis-aconitate-forming) | Isocitrate <-> H2O + cis-Aconitate | cytosol | 4.2.1.3 | DS996359_1_87 | -
citrate hydro-lyase (cis-aconitate-forming) | Citrate <-> H2O + cis-Aconitate | cytosol | 4.2.1.3 | DS996359_1_87 | -
isocitrate hydro-lyase (cis-aconitate-forming) | D-threo-Isocitric acid <-> H2O + cis-Aconitate | cytosol | 4.2.1.3 | DS996359_1_87 | -
isocitrate hydro-lyase (cis-aconitate-forming) | D-erythro-Isocitric acid <-> H2O + cis-Aconitate | cytosol | 4.2.1.3 | DS996359_1_87 | -
citrate hydroxymutase | Citrate <-> D-threo-Isocitric acid | cytosol | 4.2.1.3 | DS996359_1_87 | -
Isocitrate:NADP+ oxidoreductase (decarboxylating) | NADP + D-threo-Isocitric acid -> CO2 + NADPH + 2-Oxoglutarate | cytosol | 1.1.1.42 | DS996359_1_56 | -
citrate hydroxymutase | Citrate <-> D-erythro-Isocitric acid | cytosol | 4.2.1.3 | DS996359_1_87 | -
Isocitrate:NADP+ oxidoreductase (decarboxylating) | NADP + D-erythro-Isocitric acid -> CO2 + NADPH + 2-Oxoglutarate | cytosol | 1.1.1.42 | DS996359_1_56 | -
(S)-malate hydro-lyase (fumarate-forming) | L-Malate <-> H2O + Fumarate | cytosol | 4.2.1.2 | DS996355_1_428 | -

Genes: DS996359_1_56, DS996359_1_57, DS996355_1_428, DS996359_1_87

Subsystem: partial TCA cycle (obligate autotrophs)